749219.3 (emmamglass/PATHGENN): Peptidoglycan biosynthesis
Organism: Moraxella catarrhalis RH4
6 reactions and 7 genes.
The model file names no subsystems; reactions are grouped by the subsystem or pathway that their identifiers have in BiGG, VMH, KEGG or MetaCyc, so a group may be only a fragment of its pathway.
The model names genes by KEGG entries, such as cari:FNU76_10650. These are probably homologs, not this organism's own genes.

- Bactoprenyl diphosphate + H2O => Undecaprenylphosphate + Phosphate + 2 H+ in the cytosol. Undecaprenyl-diphosphate phosphohydrolase (EC 3.6.1.27), encoded by cari:FNU76_10650 or mct:MCR_1340 or tmai:FVE67_06405.
- UDPMurAc(oyl-L-Ala-D-gamma-Glu-L-Lys-D-Ala-D-Ala) + Undecaprenylphosphate <=> MurAc(oyl-L-Ala-D-gamma-Glu-L-Lys-D-Ala-D-Ala)-diphospho- undecaprenol + UMP in the cytosol. Udpmurac(Oyl-L-Ala-D-Gamma-Glu-L-Lys-D-Ala-D-Ala):Undecaprenyl-Phosphate Phospho-N-Acetylmuramoyl-Pentapeptide-Transferase (EC 2.7.8.13), encoded by mct:MCR_1773.
- Undecaprenylphosphate + UDP-N-acetylmuramoyl-L-alanyl-D-glutamyl-6-carboxy-L-lysyl-D-alanyl- D-alanine <=> UMP + Undecaprenyl-diphospho-N-acetylmuramoyl-L-alanyl-D-glutamyl-meso-2-6-diaminopimeloyl-D-alanyl-D-alanine in the cytosol. Udp-N-Acetylmuramoyl-L-Alanyl-Gamma-D-Glutamyl-Meso-2,6-Diaminopimeloyl-D-Alanyl-D-Alanine:Undecaprenyl-Phosphate Phospho-N-Acetylmuramoyl-Pentapeptide-Transferase (EC 2.7.8.13), encoded by mct:MCR_1773.
- Undecaprenyl-diphospho-N-acetylmuramoyl-L-alanyl-D-glutamyl-meso-2-6-diaminopimeloyl-D-alanyl-D-alanine + UDP-N-acetylglucosamine <=> Undecaprenyl-diphospho-N-acetylmuramoyl--N-acetylglucosamine-L-ala-D-glu-meso-2-6-diaminopimeloyl-D-ala-D-ala + UDP in the cytosol. Udp-N-Acetyl-D-Glucosamine:Undecaprenyl-Diphospho-N-Acetylmuramoyl-L-Alanyl-Gamma-D-Glutamyl-Meso-2,6-Diaminopimeloyl-D-Alanyl-D-Alanine 4-Beta-N-Acetylglucosaminlytransferase (EC 2.4.1.227), encoded by mct:MCR_0280.
- MurAc(oyl-L-Ala-D-gamma-Glu-L-Lys-D-Ala-D-Ala)-diphospho- undecaprenol + UDP-N-acetylglucosamine <=> Undecaprenyl-diphospho-N-acetylmuramoyl-(N-acetylglucosamine)-L-alanyl-gamma-D-glutamyl-L-lysyl-D-alanyl-D-alanine + UDP in the cytosol. Udp-N-Acetyl-D-Glucosamine:N-Acetyl-Alpha-D-Muramyl(Oyl-L-Ala-Gamma-D-Glu-L-Lys-D-Ala-D-Ala)-Diphosphoundecaprenol 4-Beta-N-Acetylglucosaminlytransferase (EC 2.4.1.227), encoded by mct:MCR_0280.
- UDP-N-acetylmuramoyl-L-alanyl-D-glutamyl-L-lysine + ATP + Ala-Ala <=> UDP-N-acetylmuramoyl-L-alanyl-D-glutamyl-L-lysyl-D-alanyl-D-alanine + ADP + Phosphate + H+ in the cytosol. Udp-N-Acetylmuramoyl-L-Alanyl-D-Glutamyl-L-Lysine:Alanyl-D-Alanine Ligase (Adp-Forming) (EC 6.3.2.10), encoded by mct:MCR_1774 or net:Neut_0908.